A KEGG organism pathway
Organism: Acyrthosiphon pisum (pea aphid) (Eukaryotes > Animals > Insects > other Insecta) (part 8 of 9)
Genes are placed on KEGG's reference pathway by orthology. The organism may not use every step.

[Further reactions]
- sn-Glycerol 3-phosphate <=> Glycerone phosphate. sn-Glycerol 3-phosphate + NAD+ <=> Glycerone phosphate + NADH + H+ (R00842, EC 1.1.1.8). Catalysed by glycerol-3-phosphate dehydrogenase (NAD+): Gpdh1 (100160658).
- sn-Glycerol 3-phosphate <=> Glycerol. ATP + Glycerol <=> ADP + sn-Glycerol 3-phosphate (R00847, EC 2.7.1.30). Catalysed by glycerol kinase: 100159565, 100162718, 100164331, 100168795, 103309135.
- sn-Glycerol 3-phosphate <=> Glycerone phosphate. sn-Glycerol 3-phosphate + FAD <=> Glycerone phosphate + FADH2 (R00848, EC 1.1.5.3). Catalysed by glycerol-3-phosphate dehydrogenase: Gpo1 (100160153).
- Acylglycerone phosphate <=> O-Alkylglycerone phosphate. Acylglycerone phosphate + Long-chain alcohol <=> O-Alkylglycerone phosphate + Long-chain acid anion (R04311, EC 2.5.1.26). Catalysed by alkyldihydroxyacetonephosphate synthase: Agps (100168099).
- 1-Alkyl-2-acetyl-sn-glycerol <=> 2-Acetyl-1-alkyl-sn-glycero-3-phosphocholine. CDP-choline + 1-Alkyl-2-acetyl-sn-glycerol <=> CMP + 2-Acetyl-1-alkyl-sn-glycero-3-phosphocholine (R04321, EC 2.7.8.2). Catalysed by choline/ethanolamine phosphotransferase: bbc.
- 2-Acetyl-1-alkyl-sn-glycero-3-phosphocholine <=> 1-Organyl-2-lyso-sn-glycero-3-phosphocholine. Acetyl-CoA + 1-Organyl-2-lyso-sn-glycero-3-phosphocholine <=> CoA + 2-Acetyl-1-alkyl-sn-glycero-3-phosphocholine (R03437, EC 2.3.1.67). Catalysed by lysophosphatidylcholine acyltransferase / lyso-PAF acetyltransferase: LPCAT (100169605).
- 1-Organyl-2-lyso-sn-glycero-3-phosphocholine <=> 1-Radyl-2-acyl-sn-glycero-3-phosphocholine. Acyl-CoA + 1-Organyl-2-lyso-sn-glycero-3-phosphocholine <=> CoA + 1-Radyl-2-acyl-sn-glycero-3-phosphocholine (R03438, EC 2.3.1.23). Catalysed by lysophosphatidylcholine acyltransferase / lyso-PAF acetyltransferase: LPCAT.
- 1-Organyl-2-lyso-sn-glycero-3-phosphocholine <=> 1-Radyl-2-acyl-sn-glycero-3-phosphocholine. 1-Radyl-2-acyl-sn-glycero-3-phosphocholine + H2O <=> 1-Organyl-2-lyso-sn-glycero-3-phosphocholine + Carboxylate (R07387, EC 3.1.1.4). Catalysed by secretory phospholipase A2: GIIIspla2, 100569970; phospholipase B1, membrane-associated: 100162939; calcium-independent phospholipase A2: iPLA2-VIA.
- 2-Acetyl-1-alkyl-sn-glycero-3-phosphocholine <=> 1-Organyl-2-lyso-sn-glycero-3-phosphocholine. 2-Acetyl-1-alkyl-sn-glycero-3-phosphocholine + H2O <=> 1-Organyl-2-lyso-sn-glycero-3-phosphocholine + Acetate (R04452, EC 3.1.1.47). Catalysed by platelet-activating factor acetylhydrolase: Pla2g7 (100160230); platelet-activating factor acetylhydrolase IB subunit alpha: Lis-1 (100160976); platelet-activating factor acetylhydrolase IB subunit beta/gamma: 100161179, Pafah1b2 (100169372).
- 1,2-Diacyl-sn-glycerol <=> Phosphatidate. ATP + 1,2-Diacyl-sn-glycerol <=> ADP + Phosphatidate (R02240, EC 2.7.1.107). Catalysed by diacylglycerol kinase (ATP): 100160810, 100163089, 100163751, 100166369, 100568607, 115034312.
- N-Acetyl-D-glucosamine 6-phosphate <=> D-Glucosamine 6-phosphate. N-Acetyl-D-glucosamine 6-phosphate + H2O <=> D-Glucosamine 6-phosphate + Acetate (R02059, EC 3.5.1.25). Catalysed by N-acetylglucosamine-6-phosphate deacetylase: 100159298.
- 3-(Methylthio)propanoate <=> 1,2-Dihydroxy-5-(methylthio)pent-1-en-3-one. 1,2-Dihydroxy-5-(methylthio)pent-1-en-3-one + Oxygen <=> 3-(Methylthio)propanoate + Formate + CO (R07363, EC 1.13.11.53). Catalysed by 1,2-dihydroxy-3-keto-5-methylthiopentene dioxygenase: Adi1.
- Phytic acid <=> 1-Diphosinositol pentakisphosphate. ATP + Phytic acid <=> ADP + 1-Diphosinositol pentakisphosphate (R05799, EC 2.7.4.24). Catalysed by inositol-hexakisphosphate/diphosphoinositol-pentakisphosphate 1-kinase: 100160929.
- 5-PP-InsP5 <=> 1D-myo-Inositol 1,5-bis(diphosphate) 2,3,4,6-tetrakisphosphate. ATP + 5-PP-InsP5 <=> ADP + 1D-myo-Inositol 1,5-bis(diphosphate) 2,3,4,6-tetrakisphosphate (R08964, EC 2.7.4.24). Catalysed by inositol-hexakisphosphate/diphosphoinositol-pentakisphosphate 1-kinase: 100160929.
- 1-Acylglycerol <=> 1-Acyl-sn-glycerol 3-phosphate. ATP + 1-Acylglycerol <=> ADP + 1-Acyl-sn-glycerol 3-phosphate (R02757, EC 2.7.1.94). Catalysed by acylglycerol kinase: 100165096.
- 1-Acylglycerol <=> 1,2-Diacyl-sn-glycerol. Acyl-CoA + 1-Acylglycerol <=> CoA + 1,2-Diacyl-sn-glycerol (R03755, EC 2.3.1.22). Catalysed by 2-acylglycerol O-acyltransferase 2: 100158996.
- 1-Acylglycerol <=> 1,2-Diacyl-sn-glycerol. 2,3-Dehydroacyl-CoA + 1-Acylglycerol <=> CoA + 1,2-Diacyl-sn-glycerol (R03756, EC 2.3.1.22). Catalysed by 2-acylglycerol O-acyltransferase 2: 100158996.
- Globotriaosylceramide <=> Globoside. H2O + Globoside <=> N-Acetyl-D-galactosamine + Globotriaosylceramide (R05963, EC 3.2.1.52). Catalysed by hexosaminidase: 100162104, 100163254, 100163544, 100167510, 100169353, 100572106.
- Globoside <=> IV4-alpha-Gal-Gb4Cer. UDP-D-galactose + Globoside <=> UDP + IV4-alpha-Gal-Gb4Cer (R11376, EC 2.4.1.228). Catalysed by lactosylceramide 4-alpha-galactosyltransferase: 100570817, 100571406.
- NORint <=> NOR2 antigen. UDP-D-galactose + NORint <=> UDP + NOR2 antigen (R11377, EC 2.4.1.228). Catalysed by lactosylceramide 4-alpha-galactosyltransferase: 100570817, 100571406.
- GM2 <=> GM1. GM1 + H2O <=> GM2 + D-Galactose (R06010, EC 3.2.1.23). Catalysed by beta-galactosidase: 100160040, 100162812, 100165440, 100166809, 100169081, 103310223.
- GM3 <=> GM2. GM2 + H2O <=> GM3 + N-Acetyl-D-galactosamine (R06004, EC 3.2.1.52). Catalysed by hexosaminidase: 100162104, 100163254, 100163544, 100167510, 100169353, 100572106.
- CDP-diacylglycerol <=> Phosphatidylglycerophosphate. CDP-diacylglycerol + sn-Glycerol 3-phosphate <=> CMP + Phosphatidylglycerophosphate (R01801, EC 2.7.8.5). Catalysed by CDP-diacylglycerol---glycerol-3-phosphate 3-phosphatidyltransferase: PGS1 (100162008).
- CDP-diacylglycerol + Phosphatidylglycerol <=> Cardiolipin. Phosphatidylglycerol + CDP-diacylglycerol <=> Cardiolipin + CMP (R02030, EC 2.7.8.41). Catalysed by cardiolipin synthase (CMP-forming): CLS (100161189).
- D-Glucose 6-phosphate <=> D-Glucose. ATP + D-Glucose <=> ADP + D-Glucose 6-phosphate (R00299, EC 2.7.1.1, 2.7.1.2). Catalysed by hexokinase: 100158700, 100161919, Hex-A; glucokinase: 103310688.
- D-Glucose 6-phosphate <=> D-Fructose 6-phosphate (R00771, EC 5.3.1.9). Catalysed by glucose-6-phosphate isomerase: Pgi.
- D-Glucose 6-phosphate <=> 1D-myo-Inositol 3-phosphate (R07324, EC 5.5.1.4). Catalysed by myo-inositol-1-phosphate synthase: Inos (100165142).
- Lactosylceramide <=> Glucosylceramide. Lactosylceramide + H2O <=> Glucosylceramide + D-Galactose (R03355, EC 3.2.1.23). Catalysed by beta-galactosidase: 100160040, 100162812, 100165440, 100166809, 100169081, 103310223.
- Lactosylceramide <=> Lactosylceramide sulfate. 3'-Phosphoadenylyl sulfate + Lactosylceramide <=> Adenosine 3',5'-bisphosphate + Lactosylceramide sulfate (R12960, EC 2.8.2.11). Catalysed by galactosylceramide sulfotransferase: 100572897.
- Lactosylceramide sulfate <=> Gangliotriaosylceramide-II3 sulfate. Gangliotriaosylceramide-II3 sulfate + H2O <=> Lactosylceramide sulfate + N-Acetyl-D-galactosamine (R12963, EC 3.2.1.52). Catalysed by hexosaminidase: 100162104, 100163254, 100163544, 100167510, 100169353, 100572106.
- Glutathione <=> Cys-Gly. Glutathione + H2O <=> Cys-Gly + L-Glutamate (R00494, EC 3.4.19.13). Catalysed by gamma-glutamyltranspeptidase / glutathione hydrolase: 100162142; gamma-glutamyltranspeptidase / glutathione hydrolase / leukotriene-C4 hydrolase: 100159801, 100162774, 100164852, 100165936, 100166617, 100168687.
- Cys-Gly <=> Glycine + L-Cysteine. Cys-Gly + H2O <=> L-Cysteine + Glycine (R00899, EC 3.4.11.1, 3.4.11.2). Catalysed by aminopeptidase N: 100159743, 100159862, 100160616, 100163851, 100165428, 100165726, 100165746, 100168750, 100169117, 100169595, 100569721, 100570553, 100573638, 100574012, 103309259, 107882821, 115033054; cytosol aminopeptidase: 100163767.
- Glutathione <=> (5-L-Glutamyl)-L-amino acid. Glutathione + L-Amino acid <=> Cys-Gly + (5-L-Glutamyl)-L-amino acid (R01262, EC 2.3.2.2). Catalysed by gamma-glutamyltranspeptidase / glutathione hydrolase: 100162142; gamma-glutamyltranspeptidase / glutathione hydrolase / leukotriene-C4 hydrolase: 100159801, 100162774, 100164852, 100165936, 100166617, 100168687.
- (5-L-Glutamyl)-L-amino acid <=> 5-Oxoproline. (5-L-Glutamyl)-L-amino acid <=> 5-Oxoproline + L-Amino acid (R03749, EC 4.3.2.9). Catalysed by gamma-glutamylcyclotransferase: 100160827.
- Glutathione <=> R-S-Glutathione. RX + Glutathione <=> Halide + R-S-Glutathione (R03522, EC 2.5.1.18). Catalysed by glutathione S-transferase: 100159718, 100163775, 100164626, 100165764, 100167548, 100167788, 100167906, 100168419, 100168923, 100574427, 100574515, 100575419, 103310342, 103310566, 107884516; prostaglandin-H2 D-isomerase / glutathione transferase: 100159421, 100160859, 100161459, 100168850, 100570856.
- R-S-Glutathione <=> R-S-Cysteinylglycine. R-S-Glutathione + H2O <=> R-S-Cysteinylglycine + L-Glutamate (R03916, EC 2.3.2.2). Catalysed by gamma-glutamyltranspeptidase / glutathione hydrolase: 100162142; gamma-glutamyltranspeptidase / glutathione hydrolase / leukotriene-C4 hydrolase: 100159801, 100162774, 100164852, 100165936, 100166617, 100168687.
- R-S-Cysteinylglycine <=> S-Substituted L-cysteine. R-S-Cysteinylglycine + H2O <=> S-Substituted L-cysteine + Glycine (R04951, EC 3.4.11.1, 3.4.11.2). Catalysed by aminopeptidase N: 100159743, 100159862, 100160616, 100163851, 100165428, 100165726, 100165746, 100168750, 100169117, 100169595, 100569721, 100570553, 100573638, 100574012, 103309259, 107882821, 115033054; cytosol aminopeptidase: 100163767.
- Glutathione <=> 5-Oxoproline + Cys-Gly. Glutathione <=> Cys-Gly + 5-Oxoproline (R11861, EC 4.3.2.7). Catalysed by glutathione-specific gamma-glutamylcyclotransferase: 100160035, 100167630.
- Glutathione disulfide <=> Glutathione. Hydrogen peroxide + 2 Glutathione <=> Glutathione disulfide + 2 H2O (R00274, EC 1.11.1.9). Catalysed by glutathione peroxidase: 100161198.
- Glutathione disulfide <=> Glutathione. 2 Glutathione + ROOH <=> Glutathione disulfide + H2O + ROH (R12578, EC 1.11.1.27). Catalysed by peroxiredoxin 6: 100570136.
- nLc5Cer <=> nLc6Cer. UDP-D-galactose + nLc5Cer <=> UDP + nLc6Cer (R06033, EC 2.4.1.-). Catalysed by beta-1,4-galactosyltransferase 1: NV135.
- Paragloboside <=> IV4Gala-nLc4-Cer. UDP-D-galactose + Paragloboside <=> UDP + IV4Gala-nLc4-Cer (R11375, EC 2.4.1.228). Catalysed by lactosylceramide 4-alpha-galactosyltransferase: 100570817, 100571406.
- Dolichyl diphosphate <=> Dolichyl phosphate. Dolichyl diphosphate + H2O <=> Dolichyl phosphate + Orthophosphate (R01004, EC 3.6.1.43). Catalysed by dolichyldiphosphatase: 100158803.
- Peptide <=> L-Proline. Peptide + H2O <=> L-Proline + Peptide (R00135, EC 3.4.11.5). Catalysed by cytosol aminopeptidase: 100163767.
- 4-Hydroxy-2-oxoglutarate <=> Glyoxylate. 4-Hydroxy-2-oxoglutarate <=> Pyruvate + Glyoxylate (R00470, EC 4.1.3.16). Catalysed by 4-hydroxy-2-oxoglutarate aldolase: 100570569.
- L-Asparagine <=> L-Aspartate. L-Asparagine + H2O <=> L-Aspartate + Ammonia (R00485, EC 3.5.1.1). Catalysed by L-asparaginase / beta-aspartyl-peptidase: 100158730.
- L-Asparagine <=> L-Aspartate. ATP + L-Aspartate + L-Glutamine + H2O <=> AMP + Diphosphate + L-Asparagine + L-Glutamate (R00578, EC 6.3.5.4). Catalysed by asparagine synthase (glutamine-hydrolysing): AsnS (100160265).
- IDP <=> IMP. IDP + H2O <=> IMP + Orthophosphate (R00961, EC 3.6.1.6, 3.6.1.64). Catalysed by ectonucleoside triphosphate diphosphohydrolase 5/6: NTPase; soluble calcium-activated nucleotidase 1: 100166504, 103308894; U8 snoRNA-decapping enzyme: 100166838.
- ITP <=> IMP. ITP + H2O <=> IMP + Diphosphate (R00720, EC 3.6.1.66). Catalysed by XTP/dITP diphosphohydrolase: 100168402.
- ITP <=> IDP. ATP + IDP <=> ADP + ITP (R00722, EC 2.7.4.6). Catalysed by nucleoside-diphosphate kinase: Awd1, Awd2, 100168200; adenylate/nucleoside-diphosphate kinase: 100165165.
- Ethanol <=> Acetaldehyde. Ethanol + NADP+ <=> Acetaldehyde + NADPH + H+ (R00746, EC 1.1.1.2). Catalysed by alcohol dehydrogenase (NADP+): 100159357.
- Ethanol <=> Acetaldehyde. Ethanol + NAD+ <=> Acetaldehyde + NADH + H+ (R00754, EC 1.1.1.1). Catalysed by S-(hydroxymethyl)glutathione dehydrogenase / alcohol dehydrogenase: Fdh.
- D-Sorbitol <=> D-Fructose. D-Sorbitol + NAD+ <=> D-Fructose + NADH + H+ (R00875, EC 1.1.1.14). Catalysed by L-iditol 2-dehydrogenase: 100159783, 115033063.
- P1,P4-Bis(5'-uridyl) tetraphosphate <=> UTP. P1,P4-Bis(5'-uridyl) tetraphosphate + H2O <=> UTP + UMP (R00969, EC 3.6.1.17). Catalysed by bis(5'-nucleosidyl)-tetraphosphatase: Datp.
- Dolichyl phosphate D-mannose <=> GDP-mannose + Dolichyl phosphate. GDP-mannose + Dolichyl phosphate <=> GDP + Dolichyl phosphate D-mannose (R01009, EC 2.4.1.83). Catalysed by dolichol-phosphate mannosyltransferase: Dpm1 (100168950); dolichol-phosphate mannosyltransferase subunit 3: Dpm3 (100573023).
- D-Ribose <=> D-Ribose 5-phosphate. ATP + D-Ribose <=> ADP + D-Ribose 5-phosphate (R01051, EC 2.7.1.15). Catalysed by ribokinase: 100169431.
- ADP-ribose <=> D-Ribose 5-phosphate. ADP-ribose + H2O <=> AMP + D-Ribose 5-phosphate (R01054, EC 3.6.1.13). Catalysed by ADP-ribose diphosphatase: 100159385.
- Histamine <=> L-Histidine. L-Histidine <=> Histamine + CO2 (R01167, EC 4.1.1.22). Catalysed by histidine decarboxylase: Hdc (100159557).
- P1,P4-Bis(5'-guanosyl) tetraphosphate <=> GTP. P1,P4-Bis(5'-guanosyl) tetraphosphate + H2O <=> GTP + GMP (R01232, EC 3.6.1.17). Catalysed by bis(5'-nucleosidyl)-tetraphosphatase: Datp.
- 2-Oxosuccinamate <=> Oxaloacetate. 2-Oxosuccinamate + H2O <=> Oxaloacetate + Ammonia (R00348, EC 3.5.1.3). Catalysed by omega-amidase: 100161541, 100163597.
- Acyl-[acyl-carrier protein] <=> trans-2,3-Dehydroacyl-[acyl-carrier protein]. Acyl-[acyl-carrier protein] + NADP+ <=> trans-2,3-Dehydroacyl-[acyl-carrier protein] + NADPH + H+ (R01404, EC 1.3.1.-). Catalysed by fatty acid synthase, animal type: 100158855, 100158857, 100159146, 100160920, 100162692, 100163154, 100164777, FASN3, 100166618, 100167255, 100570193, 103308252, 115033631; mitochondrial enoyl-[acyl-carrier protein] reductase / trans-2-enoyl-CoA reductase: 100159788.
- D-Xylose <=> D-Xylonolactone. D-Xylose + NADP+ <=> D-Xylonolactone + NADPH + H+ (R01430, EC 1.1.1.179). Catalysed by dihydrodiol dehydrogenase / D-xylose 1-dehydrogenase (NADP): 100160235, 100162948.
- D-Xylose <=> Xylitol. Xylitol + NADP+ <=> D-Xylose + NADPH + H+ (R01431, EC 1.1.1.21). Catalysed by aldehyde reductase: 100164695, 100165768.
- Deoxycytidine <=> dCMP. dCMP + H2O <=> Deoxycytidine + Orthophosphate (R01664, EC 3.1.3.5). Catalysed by 5'-nucleotidase: 100159257, Nt5b; 5'-nucleotidase: 100160663, 100161212, 100162698, 100164432, 100169565, 103309602, 103311672.
- Deoxycytidine <=> dCMP. ATP + Deoxycytidine <=> ADP + dCMP (R01666, EC 2.7.1.145). Catalysed by deoxynucleoside kinase: 100165338, 100165639, 100573648.
- Pyridoxal <=> Pyridoxamine. Pyridoxamine + H2O + Oxygen <=> Pyridoxal + Ammonia + Hydrogen peroxide (R01710, EC 1.4.3.5). Catalysed by pyridoxamine 5'-phosphate oxidase: 100164836, 100164964.
- Pyridoxal <=> Pyridoxine. Pyridoxine + Oxygen <=> Pyridoxal + Hydrogen peroxide (R01711, EC 1.4.3.5). Catalysed by pyridoxamine 5'-phosphate oxidase: 100164836, 100164964.
- (R)-S-Lactoylglutathione <=> (R)-Lactate. (R)-S-Lactoylglutathione + H2O <=> Glutathione + (R)-Lactate (R01736, EC 3.1.2.6). Catalysed by hydroxyacylglutathione hydrolase: tzn (100160603).
- D-Sorbitol <=> alpha-D-Glucose. D-Sorbitol + NADP+ <=> alpha-D-Glucose + NADPH + H+ (R01787, EC 1.1.1.21). Catalysed by aldehyde reductase: 100164695, 100165768.
- Sedoheptulose <=> Sedoheptulose 7-phosphate. ATP + Sedoheptulose <=> ADP + Sedoheptulose 7-phosphate (R01844, EC 2.7.1.14). Catalysed by sedoheptulokinase: 100163090.
- D-Glucosamine <=> D-Glucosamine 6-phosphate. ATP + D-Glucosamine <=> ADP + D-Glucosamine 6-phosphate (R01961, EC 2.7.1.1). Catalysed by hexokinase: 100158700, 100161919, Hex-A.
- Imidazole-4-acetaldehyde <=> Imidazole-4-acetate. Imidazole-4-acetaldehyde + NAD+ + H2O <=> Imidazole-4-acetate + NADH + H+ (R04065, EC 1.2.1.3). Catalysed by aldehyde dehydrogenase (NAD+): 100162800, 100164885, Aldh-III, Aldh, 100572734; aldehyde dehydrogenase family 7 member A1: Aldh7A1.
- 5alpha-Pregnane-3,20-dione <=> Progesterone. 5alpha-Pregnane-3,20-dione + NADP+ <=> Progesterone + NADPH + H+ (R02208, EC 1.3.1.22). Catalysed by 3-oxo-5-alpha-steroid 4-dehydrogenase 3 / polyprenol reductase: 100167163, 103310029.
- Arachidonate <=> Phosphatidylcholine. Phosphatidylcholine + H2O <=> 1-Acyl-sn-glycero-3-phosphocholine + Arachidonate (R01317, EC 3.1.1.4). Catalysed by secretory phospholipase A2: GIIIspla2, 100569970; phospholipase B1, membrane-associated: 100162939; calcium-independent phospholipase A2: iPLA2-VIA.
- Prostaglandin D2 <=> Prostaglandin H2. Prostaglandin H2 <=> Prostaglandin D2 (R02266, EC 5.3.99.2). Catalysed by prostaglandin-H2 D-isomerase / glutathione transferase: 100159421, 100160859, 100161459, 100168850, 100570856.
- Nicotinamide-beta-riboside <=> Nicotinamide D-ribonucleotide. Nicotinamide D-ribonucleotide + H2O <=> Nicotinamide-beta-riboside + Orthophosphate (R02323, EC 3.1.3.5). Catalysed by 5'-nucleotidase: 100159257, Nt5b; 5'-nucleotidase: 100160663, 100161212, 100162698, 100164432, 100169565, 103309602, 103311672.
- Nicotinamide D-ribonucleotide <=> NAD+. ATP + Nicotinamide D-ribonucleotide <=> Diphosphate + NAD+ (R00137, EC 2.7.7.1, 2.7.7.18). Catalysed by nicotinamide mononucleotide adenylyltransferase: Nmnat.
- Nicotinamide-beta-riboside <=> Nicotinamide D-ribonucleotide. ATP + Nicotinamide-beta-riboside <=> ADP + Nicotinamide D-ribonucleotide (R02324, EC 2.7.1.22). Catalysed by nicotinamide/nicotinate riboside kinase: Nrk1.
- Bilirubin <=> Bilirubin beta-diglucuronide. 2 UDP-glucuronate + Bilirubin <=> 2 UDP + Bilirubin beta-diglucuronide (R02389, EC 2.4.1.17). Catalysed by glucuronosyltransferase: 100159463, 100159558, 100159691, 100160142, 100160202, 100160324, 100160380, 100160634, 100160721, 100160783, 100160886, 100161224, 100161787, 100161859, 100162244, 100162411, 100162434, 100162688, 100162731, 100163099, 100164992, 100165933, 100165952, 100166164, 100166674, 100167261, 100167543, 100168108, 100168531, 100168601, 100168987, 100169261, 100169313, 100169323, 100169551, 100169601, 100572074, 100572207, 103307626, 103309591, 103310346, 115033508, 115033509.
- Bilirubin <=> Biliverdin. Bilirubin + NAD+ <=> Biliverdin + NADH + H+ (R02391, EC 1.3.1.24). Catalysed by biliverdin reductase / flavin reductase: Blvrb (100168586), 100574136.
- Bilirubin <=> Biliverdin. Bilirubin + NADP+ <=> Biliverdin + NADPH + H+ (R02393, EC 1.3.1.24). Catalysed by biliverdin reductase / flavin reductase: Blvrb, 100574136.
- Cysteamine <=> Hypotaurine. Cysteamine + Oxygen <=> Hypotaurine (R02467, EC 1.13.11.19). Catalysed by cysteamine dioxygenase: 100163420.
- Deoxycytidine <=> Deoxyuridine. Deoxycytidine + H2O <=> Deoxyuridine + Ammonia (R02485, EC 3.5.4.5). Catalysed by cytidine deaminase: 100159439.
- Deoxyuridine <=> dUMP. ATP + Deoxyuridine <=> ADP + dUMP (R02099, EC 2.7.1.145). Catalysed by deoxynucleoside kinase: 100165338, 100165639, 100573648.
- Deoxyuridine <=> dUMP. dUMP + H2O <=> Deoxyuridine + Orthophosphate (R02102, EC 3.1.3.5). Catalysed by 5'-nucleotidase: 100159257, Nt5b; 5'-nucleotidase: 100160663, 100161212, 100162698, 100164432, 100169565, 103309602, 103311672.
- Deoxyuridine <=> Uracil. Deoxyuridine + Orthophosphate <=> Uracil + 2-Deoxy-D-ribose 1-phosphate (R02484, EC 2.4.2.3, 2.4.2.4). Catalysed by uridine phosphorylase: 100166871; thymidine phosphorylase: 100162902.
- Cinnamoyl-CoA <=> trans-Cinnamate. ATP + trans-Cinnamate + CoA <=> AMP + Diphosphate + Cinnamoyl-CoA (R02255, EC 6.2.1.12). Catalysed by 4-coumarate--CoA ligase: pdgy, 100166560, 100167159, 100167475, 103309505.
- (R)-Lactaldehyde <=> Methylglyoxal. (R)-Lactaldehyde + NAD+ <=> Methylglyoxal + NADH + H+ (R02527, EC 1.1.1.79). Catalysed by glyoxylate/hydroxypyruvate reductase: 100160394, 100160724, 100162566, 100167268, 100571998.
- Prostaglandin F2alpha <=> Prostaglandin E2. Prostaglandin F2alpha + NADP+ <=> Prostaglandin E2 + NADPH + H+ (R02581, EC 1.1.1.184, 1.1.1.189). Catalysed by carbonyl reductase 1: 100573774, 103310702.
- Prostaglandin E2 <=> Prostaglandin H2. Prostaglandin H2 <=> Prostaglandin E2 (R02265, EC 5.3.99.3). Catalysed by microsomal prostaglandin-E synthase 2: 100162234, 100569237; cytosolic prostaglandin-E synthase: 100159849.
- N-Trimethyl-2-aminoethylphosphonate <=> CMP-N-trimethyl-2-aminoethylphosphonate. CTP + N-Trimethyl-2-aminoethylphosphonate <=> Diphosphate + CMP-N-trimethyl-2-aminoethylphosphonate (R02590, EC 2.7.7.15). Catalysed by choline-phosphate cytidylyltransferase: 100160383.
- CMP-N-trimethyl-2-aminoethylphosphonate <=> Diacylglyceryl-N-trimethyl-2-aminoethylphosphonate. CMP-N-trimethyl-2-aminoethylphosphonate + 1,2-Diacyl-sn-glycerol <=> CMP + Diacylglyceryl-N-trimethyl-2-aminoethylphosphonate (R04922, EC 2.7.8.2). Catalysed by choline/ethanolamine phosphotransferase: bbc.
- beta-D-Fructose 2,6-bisphosphate <=> beta-D-Fructose 6-phosphate. beta-D-Fructose 2,6-bisphosphate + H2O <=> beta-D-Fructose 6-phosphate + Orthophosphate (R02731, EC 3.1.3.46). Catalysed by 6-phosphofructo-2-kinase / fructose-2,6-biphosphatase 3: 100160559.
- beta-D-Fructose 6-phosphate <=> alpha-D-Glucose 6-phosphate. alpha-D-Glucose 6-phosphate <=> beta-D-Fructose 6-phosphate (R02740, EC 5.3.1.9). Catalysed by glucose-6-phosphate isomerase: Pgi.
- 2-Deoxy-D-ribose 1-phosphate <=> 2-Deoxy-D-ribose 5-phosphate (R02749, EC 5.4.2.7). Catalysed by phosphoglucomutase / phosphopentomutase: Pgm2a.
- 2-Deoxy-D-ribose 5-phosphate <=> D-Glyceraldehyde 3-phosphate. 2-Deoxy-D-ribose 5-phosphate <=> D-Glyceraldehyde 3-phosphate + Acetaldehyde (R01066, EC 4.1.2.4). Catalysed by deoxyribose-phosphate aldolase: Dera (100168438).
- 2-Deoxy-D-ribose 5-phosphate <=> Deoxyribose. 2-Deoxy-D-ribose 5-phosphate + ADP <=> Deoxyribose + ATP (R02750, EC 2.7.1.15). Catalysed by ribokinase: 100169431.
- (3R)-3-Hydroxyacyl-[acyl-carrier protein] <=> trans-2,3-Dehydroacyl-[acyl-carrier protein]. (3R)-3-Hydroxyacyl-[acyl-carrier protein] <=> trans-2,3-Dehydroacyl-[acyl-carrier protein] + H2O (R10208, EC 4.2.1.-). Catalysed by 3-hydroxyacyl-thioester dehydratase, animal type: 115034289.
- P1,P4-Bis(5'-xanthosyl) tetraphosphate <=> XTP. P1,P4-Bis(5'-xanthosyl) tetraphosphate + H2O <=> XTP + Xanthosine 5'-phosphate (R02805, EC 3.6.1.17). Catalysed by bis(5'-nucleosidyl)-tetraphosphatase: Datp.
- XTP <=> Xanthosine 5'-phosphate. XTP + H2O <=> Xanthosine 5'-phosphate + Diphosphate (R02720, EC 3.6.1.66). Catalysed by XTP/dITP diphosphohydrolase: 100168402.
- Pantetheine <=> Pantetheine 4'-phosphate. ATP + Pantetheine <=> ADP + Pantetheine 4'-phosphate (R02971, EC 2.7.1.33). Catalysed by type II pantothenate kinase: fbl.
- Leukotriene B4 <=> Leukotriene A4. Leukotriene A4 + H2O <=> Leukotriene B4 (R03057, EC 3.3.2.6). Catalysed by leukotriene-A4 hydrolase: 100162284.
- 4-Trimethylammoniobutanal <=> 4-Trimethylammoniobutanoate. 4-Trimethylammoniobutanal + NAD+ + H2O <=> 4-Trimethylammoniobutanoate + NADH + H+ (R03283, EC 1.2.1.3). Catalysed by aldehyde dehydrogenase (NAD+): 100162800, 100164885, Aldh-III, Aldh, 100572734; aldehyde dehydrogenase family 7 member A1: Aldh7A1.
- 4-Trimethylammoniobutanoate <=> Carnitine. 4-Trimethylammoniobutanoate + 2-Oxoglutarate + Oxygen <=> Carnitine + Succinate + CO2 (R02397, EC 1.14.11.1). Catalysed by gamma-butyrobetaine dioxygenase: 100568468.
- Protein lysine <=> Procollagen 5-hydroxy-L-lysine. Protein lysine + 2-Oxoglutarate + Oxygen <=> Procollagen 5-hydroxy-L-lysine + Succinate + CO2 (R03376, EC 1.14.11.4). Catalysed by procollagen-lysine,2-oxoglutarate 5-dioxygenase, invertebrate: Plod (100162555).
- Procollagen 5-hydroxy-L-lysine <=> 5-(D-Galactosyloxy)-L-lysine-procollagen. UDP-alpha-D-galactose + Procollagen 5-hydroxy-L-lysine <=> UDP + 5-(D-Galactosyloxy)-L-lysine-procollagen (R03380, EC 2.4.1.50). Catalysed by collagen beta-1,O-galactosyltransferase: 100167230.
- L-Hydroxylysine <=> 5-Phosphooxy-L-lysine. GTP + L-Hydroxylysine <=> GDP + 5-Phosphooxy-L-lysine (R03378, EC 2.7.1.81). Catalysed by hydroxylysine kinase: 100160754.
- N6,N6,N6-Trimethyl-L-lysine <=> (3S)-3-Hydroxy-N6,N6,N6-trimethyl-L-lysine. N6,N6,N6-Trimethyl-L-lysine + 2-Oxoglutarate + Oxygen <=> (3S)-3-Hydroxy-N6,N6,N6-trimethyl-L-lysine + Succinate + CO2 (R03451, EC 1.14.11.8). Catalysed by trimethyllysine dioxygenase: Tmlh (100168280).
- 1D-myo-Inositol 3,4,5,6-tetrakisphosphate <=> 1D-myo-Inositol 1,3,4,5,6-pentakisphosphate. ATP + 1D-myo-Inositol 3,4,5,6-tetrakisphosphate <=> ADP + 1D-myo-Inositol 1,3,4,5,6-pentakisphosphate (R03479, EC 2.7.1.134). Catalysed by inositol-1,3,4-trisphosphate 5/6-kinase / inositol-tetrakisphosphate 1-kinase: 100159102.
- Phylloquinone <=> Vitamin K1 epoxide. Phylloquinone + Oxidized dithiothreitol + H2O <=> Vitamin K1 epoxide + Dithiothreitol (R03511, EC 1.17.4.4). Catalysed by vitamin-K-epoxide reductase (warfarin-sensitive): 100573656, 103309105.
- Vitamin K1 epoxide <=> Phylloquinol. Gla protein + Vitamin K1 epoxide + H2O <=> Gla protein precursor + Phylloquinol + CO2 + Oxygen (R05144, EC 4.1.1.90). Catalysed by vitamin K-dependent gamma-carboxylase: GC (100161672).
- 2-Hydroxyglutarate <=> 2-Oxoglutarate. 2-Hydroxyglutarate + FAD <=> 2-Oxoglutarate + FADH2 (R03534, EC 1.1.99.2). Catalysed by 2-hydroxyglutarate dehydrogenase: L2HGDH (100161579).
- Carbamate <=> Carbamoyl phosphate. ATP + Carbamate <=> ADP + Carbamoyl phosphate (R01395, EC 6.3.5.5). Catalysed by carbamoyl-phosphate synthase / aspartate carbamoyltransferase / dihydroorotase: r.
- Hydrogen selenide <=> Selenophosphoric acid. ATP + Hydrogen selenide + H2O <=> AMP + Selenophosphoric acid + Orthophosphate (R03595, EC 2.7.9.3). Catalysed by selenide, water dikinase: Sps1 (100168933).
- Selenophosphoric acid <=> L-Selenocysteinyl-tRNA(Sec). O-Phosphoseryl-tRNA(Sec) + Selenophosphoric acid + H2O <=> L-Selenocysteinyl-tRNA(Sec) + 2 Orthophosphate (R08224, EC 2.9.1.2). Catalysed by O-phospho-L-seryl-tRNASec:L-selenocysteinyl-tRNA synthase: SecS (100160680).
- Linoleate <=> Phosphatidylcholine. Phosphatidylcholine + H2O <=> 1-Acyl-sn-glycero-3-phosphocholine + Linoleate (R07064, EC 3.1.1.4). Catalysed by secretory phospholipase A2: GIIIspla2, 100569970; phospholipase B1, membrane-associated: 100162939; calcium-independent phospholipase A2: iPLA2-VIA.
- Glutaminyl-tRNA <=> L-Glutamine. ATP + L-Glutamine + tRNA(Gln) <=> AMP + Diphosphate + Glutaminyl-tRNA (R03652, EC 6.1.1.18). Catalysed by glutaminyl-tRNA synthetase: GlnRS (103310425).
- Tryparedoxin <=> Tryparedoxin disulfide. 2'-Deoxyribonucleoside diphosphate + Tryparedoxin disulfide + H2O <=> Ribonucleoside diphosphate + Tryparedoxin (R08363, EC 1.17.4.1). Catalysed by ribonucleoside-diphosphate reductase subunit M1: 100161794, 100162830, 100166276, 100569674, 100573189, 107884892; ribonucleoside-diphosphate reductase subunit M2: 100164872, 100165561.
- Protein lysine <=> Protein N6-methyl-L-lysine. Protein lysine + S-Adenosyl-L-methionine <=> Protein N6-methyl-L-lysine + S-Adenosyl-L-homocysteine (R03875, EC 2.1.1.354, 2.1.1.355, 2.1.1.356, 2.1.1.357, 2.1.1.359, 2.1.1.360, 2.1.1.361, 2.1.1.367). Catalysed by [histone H3]-lysine9 N-methyltransferase (ecotropic virus integration site 1 protein): 100166991; [histone H3]-lysine4 N-trimethyltransferase ASH1L: ash1 (100165448); [histone H3]-lysine4 N-trimethyltransferase MLL3: Lpt (100159693), 100571907; [histone H3]-lysine4 N-trimethyltransferase MLL5: upSET (100161573); [histone H3]-lysine9 N-trimethyltransferase SUV39H: Su(var)3-9 (100161603), 100161910, 100165299, 103309898; [histone H3]-lysine4 N-trimethyltransferase SETD1: 100159159, 100573227; [histone H3]-lysine36 N-trimethyltransferase: 100165877; [histone H3]-lysine36 N-dimethyltransferase NSD2: 100161826; [histone H3]-lysine4/36 N-trimethyltransferase SMYD: Smyd3 (103309801); [histone H3]-lysine79 N-trimethyltransferase: 100168129; [histone H4]-lysine20 N-methyltransferase SETD8: Set8 (100161505); [histone H3]-lysine27 N-trimethyltransferase EZH2: E(z) (100168406); [histone H3]-lysine36 N-dimethyltransferase SETMAR: 103308507.
- Protein N6-methyl-L-lysine <=> Protein N6,N6-dimethyl-L-lysine. S-Adenosyl-L-methionine + Protein N6-methyl-L-lysine <=> S-Adenosyl-L-homocysteine + Protein N6,N6-dimethyl-L-lysine (R04866, EC 2.1.1.354, 2.1.1.355, 2.1.1.356, 2.1.1.357, 2.1.1.359, 2.1.1.360, 2.1.1.362). Catalysed by [histone H3]-lysine4 N-trimethyltransferase ASH1L: ash1; [histone H3]-lysine4 N-trimethyltransferase MLL3: Lpt, 100571907; [histone H3]-lysine4 N-trimethyltransferase MLL5: upSET; [histone H3]-lysine9 N-trimethyltransferase SUV39H: Su(var)3-9, 100161910, 100165299, 103309898; [histone H3]-lysine4 N-trimethyltransferase SETD1: 100159159, 100573227; [histone H3]-lysine36 N-trimethyltransferase: 100165877; [histone H3]-lysine36 N-dimethyltransferase NSD2: 100161826; [histone H3]-lysine4/36 N-trimethyltransferase SMYD: Smyd3; [histone H3]-lysine79 N-trimethyltransferase: 100168129; [histone H4]-N-methyl-L-lysine20 N-methyltransferase: 100168226, 103307719, 103308720, 103308751, 115033073; [histone H3]-lysine27 N-trimethyltransferase EZH2: E(z); [histone H3]-lysine36 N-dimethyltransferase SETMAR: 103308507.

The pathway described above: Metabolic pathways - Acyrthosiphon pisum (pea aphid)
KEGG pathway api01100
